One subsystem of 546275.3 (emmamglass/ProbioticsAndWomensHealth), a genome-scale metabolic model of Fusobacterium periodonticum ATCC 33693: 6 reactions and 10 genes.
The model file names no subsystems; reactions are grouped by the subsystem or pathway that their identifiers have in BiGG, VMH, KEGG or MetaCyc, so a group may be only a fragment of its pathway.
The model names genes by KEGG entries, such as fpei:C4N17_04590. These are probably homologs, not this organism's own genes.

1. Phenylalanine Transaminase, EC 2.6.1.1, 2.6.1.5, 2.6.1.57
   Phenylpyruvate + L-Glutamate ⇌ L-Phenylalanine + 2-Oxoglutarate  (cytosol)
   Genes: fpei:C4N17_04590 or fpei:C4N17_02610

2. 2-phenylacetamide amidohydrolase, EC 3.5.1.4
   2-Phenylacetamide + H2O + H+ ⇌ NH3 + PACT  (cytosol)
   Genes: vei:Veis_0353 or lagg:B0E33_10030

3. Phenylacetate-Coa Ligase, EC 6.2.1.30
   CoA + PACT + ATP → AMP + Phenylacetyl-CoA + PPi + 2 H+  (cytosol)
   Genes: hau:Haur_0374 or dov:DSCO28_35770 or dba:Dbac_1405

4. Caffeoyl-CoA O-methyltransferase, EC 2.1.1.104
   Caffeoyl-CoA + S-Adenosyl-L-methionine ⇌ Feruloyl-CoA + S-Adenosyl-homocysteine + H+  (cytosol)
   Genes: fnu:FN0314

5. N-Benzoylglycine amidohydrolase, EC 3.5.1.32
   Hippurate + H2O ⇌ Glycine + Benzoate  (cytosol)
   Genes: nen:NCHU2750_35540

6. 3-Hydroxyadipyl-Coa Dehydrogenase, EC 1.1.1.157, 1.1.1.35
   (3S)-3-Hydroxyadipyl-CoA + NAD ⇌ 3-Oxoadipyl-CoA + NADH + H+  (cytosol)
   Genes: fpei:C4N17_05130

Subsystem: Phenylalanine metabolism